A KEGG organism pathway
Organism: Bacillus cereus FT9 (Prokaryotes > Bacteria > Bacilli > Bacillus)
The steps and any description are KEGG's general ones. This genome's genes are matched to them by orthology.

Reaction sequence 1:
(1) alpha-D-Glucose => alpha-D-Glucose 6-phosphate. ATP + alpha-D-Glucose <=> ADP + alpha-D-Glucose 6-phosphate (R01786, EC 2.7.1.2). Catalysed by glucokinase: BcrFT9_01505, BcrFT9_03348.
(2) alpha-D-Glucose 6-phosphate => D-Glucose 1-phosphate. D-Glucose 1-phosphate <=> alpha-D-Glucose 6-phosphate (R00959, EC 5.4.2.2). Catalysed by phosphoglucomutase: BcrFT9_03928.
(3) D-Glucose 1-phosphate => UDP-glucose. UTP + D-Glucose 1-phosphate <=> Diphosphate + UDP-glucose (R00289, EC 2.7.7.9). Catalysed by UTP--glucose-1-phosphate uridylyltransferase: BcrFT9_03927, BcrFT9_04225.

Reaction sequence 2:
(1) UDP-glucose => UDP-glucuronate. UDP-glucose + H2O + 2 NAD+ <=> UDP-glucuronate + 2 NADH + 2 H+ (R00286, EC 1.1.1.22). Catalysed by UDPglucose 6-dehydrogenase: BcrFT9_04159, BcrFT9_04214.
(2) UDP-glucuronate <=> UDP-D-galacturonate (R01385, EC 5.1.3.6). Catalysed by UDP-glucuronate 4-epimerase: BcrFT9_04213.

Reaction sequence 3 (genes listed for only part of it):
(1) D-Fructose 6-phosphate => D-Glucosamine 6-phosphate. L-Glutamine + D-Fructose 6-phosphate <=> L-Glutamate + D-Glucosamine 6-phosphate (R00768, EC 2.6.1.16). Catalysed by glutamine---fructose-6-phosphate transaminase (isomerizing): BcrFT9_00171.
(2) D-Glucosamine 6-phosphate => alpha-D-Glucosamine 1-phosphate. Reaction R02060. No gene is listed for this step.
(3) alpha-D-Glucosamine 1-phosphate => N-Acetyl-alpha-D-glucosamine 1-phosphate. Acetyl-CoA + alpha-D-Glucosamine 1-phosphate <=> CoA + N-Acetyl-alpha-D-glucosamine 1-phosphate (R05332, EC 2.3.1.157). Catalysed by bifunctional UDP-N-acetylglucosamine pyrophosphorylase / glucosamine-1-phosphate N-acetyltransferase: BcrFT9_00052.
(4) N-Acetyl-alpha-D-glucosamine 1-phosphate => UDP-N-acetyl-alpha-D-glucosamine. UTP + N-Acetyl-alpha-D-glucosamine 1-phosphate <=> Diphosphate + UDP-N-acetyl-alpha-D-glucosamine (R00416, EC 2.7.7.23). Catalysed by bifunctional UDP-N-acetylglucosamine pyrophosphorylase / glucosamine-1-phosphate N-acetyltransferase: BcrFT9_00052.
(5) UDP-N-acetyl-alpha-D-glucosamine => UDP-N-acetyl-3-(1-carboxyvinyl)-D-glucosamine. Phosphoenolpyruvate + UDP-N-acetyl-alpha-D-glucosamine <=> UDP-N-acetyl-3-(1-carboxyvinyl)-D-glucosamine + Orthophosphate (R00660, EC 2.5.1.7). Catalysed by UDP-N-acetylglucosamine 1-carboxyvinyltransferase: BcrFT9_04239.
(6) UDP-N-acetyl-3-(1-carboxyvinyl)-D-glucosamine => UDP-N-acetylmuramate. UDP-N-acetylmuramate + NAD+ <=> UDP-N-acetyl-3-(1-carboxyvinyl)-D-glucosamine + NADH + H+ (R03191, EC 1.3.1.98). Catalysed by UDP-N-acetylmuramate dehydrogenase: BcrFT9_03028, BcrFT9_04054. Alternatively: UDP-N-acetylmuramate + NADP+ <=> UDP-N-acetyl-3-(1-carboxyvinyl)-D-glucosamine + NADPH + H+ (R03192, EC 1.3.1.98). Catalysed by UDP-N-acetylmuramate dehydrogenase: BcrFT9_03028, BcrFT9_04054.

Reaction sequence 4 (genes listed for only part of it):
(1) D-Mannose => D-Mannose 6-phosphate. Reaction R01326. No gene is listed for this step.
(2) D-Mannose 6-phosphate <=> D-Mannose 1-phosphate (R01818, EC 5.4.2.8). Catalysed by mannose-1-phosphate guanylyltransferase / phosphomannomutase: BcrFT9_03352.
(3) D-Mannose 1-phosphate => GDP-mannose. GTP + D-Mannose 1-phosphate <=> Diphosphate + GDP-mannose (R00885, EC 2.7.7.13). Catalysed by mannose-1-phosphate guanylyltransferase / phosphomannomutase: BcrFT9_03352.

Further reactions:
UDP-N-acetyl-alpha-D-glucosamine => UDP-2-acetamido-4-dehydro-2,6-dideoxyglucose. UDP-N-acetyl-alpha-D-glucosamine <=> UDP-2-acetamido-4-dehydro-2,6-dideoxyglucose + H2O (R10266, EC 4.2.1.135). Catalysed by UDP-N-acetylglucosamine 4,6-dehydratase: BcrFT9_04224.
CDP-glucose => CDP-4-dehydro-6-deoxy-D-glucose. CDP-glucose <=> CDP-4-dehydro-6-deoxy-D-glucose + H2O (R02426, EC 4.2.1.45). Catalysed by CDP-glucose 4,6-dehydratase: BcrFT9_02590.
UDP-N-acetyl-alpha-D-glucosamine => UDP-N-acetyl-2-amino-2-deoxy-D-glucuronate. UDP-N-acetyl-alpha-D-glucosamine + 2 NAD+ + H2O <=> UDP-N-acetyl-2-amino-2-deoxy-D-glucuronate + 2 NADH + 2 H+ (R00421, EC 1.1.1.136). Catalysed by UDP-N-acetyl-D-glucosamine dehydrogenase: BcrFT9_00466.
dTDP-4-oxo-6-deoxy-D-glucose <=> dTDP-4-dehydro-beta-L-rhamnose (R06514, EC 5.1.3.13). Catalysed by dTDP-4-dehydrorhamnose 3,5-epimerase: BcrFT9_01044.
UDP-glucose <=> UDP-alpha-D-galactose (R00291, EC 5.1.3.2). Catalysed by UDP-glucose 4-epimerase: BcrFT9_04210, BcrFT9_04211, BcrFT9_04380.
D-Glucose 1-phosphate => ADP-glucose. ATP + D-Glucose 1-phosphate <=> Diphosphate + ADP-glucose (R00948, EC 2.7.7.27). Catalysed by glucose-1-phosphate adenylyltransferase: BcrFT9_03874, BcrFT9_03875.
alpha-D-Glucose 6-phosphate <=> D-Fructose 6-phosphate (R13199, EC 5.3.1.9). Catalysed by glucose-6-phosphate isomerase: BcrFT9_03908.

This pathway is Biosynthesis of nucleotide sugars - Bacillus cereus FT9.
KEGG pathway bcef01250
Class: Pathway map

Modules complete in this genome:
UDP-Glc biosynthesis, Glc => UDP-Glc (M00549)
UDP-GlcA/GalA biosynthesis, UDP-Glc => UDP-GlcA => UDP-GalA (M00999)
